metacyc_16_0_correct_with_REVERSE (sthiele/pyasp): Reactions with no subsystem (part 17 of 38)
Organism: an organism or community that the file does not name
8224 reactions.

reaction | equation | compartment | EC | gene rule | PMID
CHD-RXN_REVERSE | a reduced electron acceptor: + betaine aldehyde: C5H12NO -> an oxidized electron acceptor: + choline: C5H14NO | CCO-CYTOSOL | - | - | -
RXN-8218_REVERSE | an oxidized electron acceptor: + H2O: H2O + 3-hydroxy-4-ketotorulene: C40H52O2 -> 4-ketotorulene: C40H52O + oxygen: O2 + a reduced electron acceptor: | CCO-CYTOSOL | - | - | -
RXN-8217_REVERSE | an oxidized electron acceptor: + H2O: H2O + 4-ketotorulene: C40H52O + 2 H+: H -> oxygen: O2 + a reduced electron acceptor: + torulene: C40H54 | CCO-CYTOSOL | - | - | -
_2-HYDROXYGLUTARATE-DEHYDROGENASE-RXN_REVERSE: 2-HYDROXYGLUTARATE-DEHYDROGENASE-RXN_REVERSE | a reduced electron acceptor: + 2-oxoglutarate: C5H4O5 -> an oxidized electron acceptor: + (S)-2-hydroxyglutarate: C5H6O5 | CCO-CYTOSOL | - | - | -
STEROID-9-ALPHA-MONOOXYGENASE-RXN_REVERSE | an oxidized electron acceptor: + H2O: H2O + 9,11-alpha-epoxypregn-4-ene-3,20-dione: C21H28O3 -> pregna-4,9(11)-diene-3,20-dione: C21H28O2 + oxygen: O2 + a reduced electron acceptor: | CCO-CYTOSOL | - | - | -
NADH-DEHYDROGENASE-RXN_REVERSE | a reduced electron acceptor: + NAD+: C21H26N7O14P2 -> an oxidized electron acceptor: + H+: H + NADH: C21H27N7O14P2 | CCO-CYTOSOL | - | - | -
RXN-10663_REVERSE | an oxidized electron acceptor: + a palmitoleoyl-[acp]: -> a palmitoyl-[acp]: + a reduced electron acceptor: | CCO-CYTOSOL | - | - | -
GLYCOLATEDEHYDRO-RXN_REVERSE | glyoxylate: C2HO3 + a reduced electron acceptor: -> glycolate: C2H3O3 + an oxidized electron acceptor: | CCO-CYTOSOL | - | - | -
RXN-12226_REVERSE | H2O: H2O + an oxidized electron acceptor: + alpha-cryptoxanthin: C40H56O -> oxygen: O2 + a reduced electron acceptor: + alpha-carotene: C40H56 | CCO-CYTOSOL | - | - | -
BETA-CYCLOPIAZONATE-DEHYDROGENASE-RXN_REVERSE | alpha-cyclopiazonate: C20H19N2O3 + a reduced electron acceptor: -> an oxidized electron acceptor: + beta-cyclopiazonate: C20H21N2O3 | CCO-CYTOSOL | - | - | -
RXN-10114_REVERSE | chloride: Cl + 2-chlorophenol: C6H5OCl + an oxidized electron acceptor: -> 2,6-dichlorophenol: C6H3OCl2 + a reduced electron acceptor: | CCO-CYTOSOL | - | - | -
_1.6.99.5-RXN_REVERSE: 1.6.99.5-RXN_REVERSE | a reduced electron acceptor: + NAD+: C21H26N7O14P2 -> an oxidized electron acceptor: + H+: H + NADH: C21H27N7O14P2 | CCO-CYTOSOL | - | - | -
RXN-10113_REVERSE | chloride: Cl + an oxidized electron acceptor: + H+: H + phenol: C6H6O -> 2-chlorophenol: C6H5OCl + a reduced electron acceptor: | CCO-CYTOSOL | - | - | -
RXN-7961_REVERSE | a 2-dehydropyranose: + a reduced electron acceptor: -> an oxidized electron acceptor: + a pyranose: C6H12O6 | CCO-CYTOSOL | - | - | -
RXN-8039_REVERSE | an oxidized electron acceptor: + H2O: H2O + hydroxy-beta-zeacarotene: C40H58O -> oxygen: O2 + a reduced electron acceptor: + beta-zeacarotene: C40H58 | CCO-CYTOSOL | - | - | -
RXN-8038_REVERSE | beta-zeacarotene: C40H58 -> all-trans neurosporene: C40H58 | CCO-CYTOSOL | - | - | -
RXN-8040: rxn04769 | all-trans neurosporene: C40H58 <-> alpha-zeacarotene: C40H58 | CCO-CYTOSOL | - | - | -
RXN-8040_REVERSE | alpha-zeacarotene: C40H58 -> all-trans neurosporene: C40H58 | CCO-CYTOSOL | - | - | -
RXN-12247_REVERSE | all-trans neurosporene: C40H58 + 3 a reduced electron acceptor: -> 3 an oxidized electron acceptor: + 15-cis-phytoene: C40H64 | CCO-CYTOSOL | - | - | -
_1.14.99.37-RXN_REVERSE: 1.14.99.37-RXN_REVERSE | taxa-4(20),11-dien-5alpha-ol: C20H32O + an oxidized electron acceptor: + H2O: H2O -> oxygen: O2 + a reduced electron acceptor: + taxa-4,11-diene: C20H32 | CCO-CYTOSOL | - | - | -
NITRATREDUCT-RXN_REVERSE | a reduced electron acceptor: + nitrate: NO3 -> H2O: H2O + an oxidized electron acceptor: + nitrite: NO2 | CCO-CYTOSOL | - | - | -
SELENOCYSTEINE-LYASE-RXN_REVERSE | an oxidized electron acceptor: + selenide: Se + H+: H + L-alanine: C3H7NO2 -> a reduced electron acceptor: + selenocysteine: C3H6NO2Se | CCO-CYTOSOL | - | - | -
RXN-12742_REVERSE | a reduced electron acceptor: + dehydroepiandrosterone: C19H28O2 -> an oxidized electron acceptor: + androsterone: C19H30O2 | CCO-CYTOSOL | - | - | -
_1.14.19.4-RXN_REVERSE: 1.14.19.4-RXN_REVERSE | 2 H2O: H2O + an oxidized electron acceptor: + delta8-phytosphingenine: C18H38NO3 -> 4-hydroxysphinganine: C18H40NO3 + oxygen: O2 + a reduced electron acceptor: | CCO-CYTOSOL | - | - | -
_1.3.99.18-RXN_REVERSE: 1.3.99.18-RXN_REVERSE | H+: H + a reduced electron acceptor: + kynurenate: C10H5NO3 -> H2O: H2O + an oxidized electron acceptor: + quinaldate: C10H6NO2 | CCO-CYTOSOL | - | - | -
_1.14.19.2-RXN_REVERSE: 1.14.19.2-RXN_REVERSE | 2 H2O: H2O + an oxidized electron acceptor: + an oleoyl-[acp]: -> oxygen: O2 + a stearoyl-[acp]: + a reduced electron acceptor: | CCO-CYTOSOL | - | - | -
SORBOSE-DEHYDROGENASE-RXN_REVERSE | 5-dehydro-D-fructose: C6H10O6 + a reduced electron acceptor: -> an oxidized electron acceptor: + L-sorbose: C6H12O6 | CCO-CYTOSOL | - | - | -
_1.14.99.15-RXN_REVERSE: 1.14.99.15-RXN_REVERSE | an oxidized electron acceptor: + H2O: H2O + 4-hydroxybenzoate: C7H5O3 + formaldehyde: CH2O -> oxygen: O2 + a reduced electron acceptor: + 4-methoxybenzoate: C8H7O3 | CCO-CYTOSOL | - | - | -
MANDELATE-OXY-RXN_REVERSE | phenylglyoxylate: C8H5O3 + a reduced electron acceptor: -> an oxidized electron acceptor: + (S)-mandelate: C8H7O3 | CCO-CYTOSOL | - | - | -
_2-HYDROXYPYRIDINE-5-MONOOXYGENASE-RXN_REVERSE: 2-HYDROXYPYRIDINE-5-MONOOXYGENASE-RXN_REVERSE | an oxidized electron acceptor: + H2O: H2O + 2,5-dihydroxypyridine: C5H5NO2 -> oxygen: O2 + 2-hydroxypyridine: C5H5NO + a reduced electron acceptor: | CCO-CYTOSOL | - | - | -
_1.1.99.30-RXN_REVERSE: 1.1.99.30-RXN_REVERSE | a reduced electron acceptor: + a 2-oxo carboxylate: -> an oxidized electron acceptor: + a (2R)-hydroxy-carboxylate: | CCO-CYTOSOL | - | - | -
RXN-10112_REVERSE | chloride: Cl + an oxidized electron acceptor: + 4-hydroxyphenylacetate: C8H7O3 + H+: H -> 3-chloro-4-hydroxyphenylacetate: C8H6O3Cl + a reduced electron acceptor: | CCO-CYTOSOL | - | - | -
_1.2.99.3-RXN_REVERSE: 1.2.99.3-RXN_REVERSE | H+: H + a reduced electron acceptor: + a carboxylate: -> H2O: H2O + an oxidized electron acceptor: + an aldehyde: | CCO-CYTOSOL | - | - | -
RXN-10110_REVERSE | chloride: Cl + an oxidized electron acceptor: + dichloroethene: C2H2Cl2 + H+: H -> a reduced electron acceptor: + trichloroethylene: C2HCl3 | CCO-CYTOSOL | - | - | -
FORMYLMETHANOFURAN-DEHYDROGENASE-RXN_REVERSE | 4 H+: H + a reduced electron acceptor: + methanofuran: C34H40N4O15 + CO2: CO2 -> formyl-methanofuran: C35H44N4O16 + H2O: H2O + an oxidized electron acceptor: | CCO-CYTOSOL | - | - | -
STEROID-17-ALPHA-MONOOXYGENASE-RXN_REVERSE | an oxidized electron acceptor: + H2O: H2O + a 17-alpha-hydroxysteroid: C19H32O2 -> oxygen: O2 + a reduced electron acceptor: + a steroid: | CCO-CYTOSOL | - | - | -
_1.4.99.5-RXN_REVERSE: 1.4.99.5-RXN_REVERSE | hydrogen cyanide: CHN + 2 a reduced electron acceptor: + CO2: CO2 -> glycine: C2H5NO2 + 2 an oxidized electron acceptor: | CCO-CYTOSOL | - | - | -
RXN-12080_REVERSE | an oxidized electron acceptor: + D-sorbitol: C6H14O6 -> L-xylo-3-hexulose: C6H12O6 + a reduced electron acceptor: | CCO-CYTOSOL | - | - | -
RXN-12079_REVERSE | H+: H + L-xylo-3-hexulose: C6H12O6 + NADH: C21H27N7O14P2 -> D-galactitol: C6H14O6 + NAD+: C21H26N7O14P2 | CCO-CYTOSOL | - | - | -
_1.3.1.29-RXN: 1.3.1.29-RXN | cis naphthalene dihydrodiol: C10H10O2 + NAD+: C21H26N7O14P2 -> naphthalene-1,2-diol: C10H8O2 + NADH: C21H27N7O14P2 + H+: H | CCO-CYTOSOL | - | - | -
HYPONITRITE-REDUCTASE-RXN: NADH:hyponitrite oxidoreductase | 2 hydroxylamine: H3NO + 2 NAD+: C21H26N7O14P2 <-> 2 H+: H + hyponitrous acid: H2N2O2 + 2 NADH: C21H27N7O14P2 | CCO-CYTOSOL | - | - | -
HYPONITRITE-REDUCTASE-RXN_REVERSE | hyponitrous acid: H2N2O2 + 2 H+: H + 2 NADH: C21H27N7O14P2 -> 2 hydroxylamine: H3NO + 2 NAD+: C21H26N7O14P2 | CCO-CYTOSOL | - | - | -
HYDROXYLAMINE-REDUCTASE-NADH-RXN_REVERSE | H+: H + NADH: C21H27N7O14P2 + hydroxylamine: H3NO -> H2O: H2O + NAD+: C21H26N7O14P2 + ammonia: H3N | CCO-CYTOSOL | - | - | -
GLYCINE-DEHYDROGENASE-CYTOCHROME-RXN_REVERSE | glyoxylate: C2HO3 + 2 a reduced cytochrome c: + ammonia: H3N -> glycine: C2H5NO2 + H2O: H2O + 2 an oxidized cytochrome c: | CCO-CYTOSOL | - | - | -
RXN-11953[CCO-CYTOSOL]-SoxZY-S-Thiocysteine/Cytochromes-C-Oxidized/WATER//SoxZY-Thiocysteine-Sulfate/Cytochromes-C-Reduced.113. | [a SoxZY protein]-S-thiocysteine: + 6 an oxidized cytochrome c: + 3 H2O: H2O -> [a SoxZY protein]-thiocysteine-sulfate: + 6 a reduced cytochrome c: | CCO-CYTOSOL | - | - | -
NITRITE-REDUCTASE-CYTOCHROME-RXN_REVERSE | nitrite: NO2 + 2 H+: H + a reduced cytochrome c: -> H2O: H2O + an oxidized cytochrome c: + nitric oxide: NO | CCO-CYTOSOL | - | - | -
CYTOCHROME-C-PEROXIDASE-RXN_REVERSE | 2 H2O: H2O + 2 an oxidized cytochrome c: -> 2 a reduced cytochrome c: + hydrogen peroxide: H2O2 | CCO-CYTOSOL | - | - | -
RXN-12586_REVERSE | 2 H+: H + 2 a reduced cytochrome c: + arsenate: HO4As -> arsenite: H2O3As + H2O: H2O + 2 an oxidized cytochrome c: | CCO-CYTOSOL | - | - | -
RXN-982_REVERSE | arsenite: H2O3As + H2O: H2O + an oxidized glutaredoxin: -> a reduced glutaredoxin: + arsenate: HO4As | CCO-CYTOSOL | - | - | -
_1.20.99.1-RXN_REVERSE: 1.20.99.1-RXN_REVERSE | H+: H + a reduced electron acceptor: + arsenate: HO4As -> arsenite: H2O3As + H2O: H2O + an oxidized electron acceptor: | CCO-CYTOSOL | - | - | -
RXN-12916_REVERSE | an oxidized electron acceptor: + phosphate: HO4P + ADP: C10H12N5O10P2 + a [Co(I) dimethylamine-specific corrinoid protein]: -> a reduced electron acceptor: + a [Co(II) dimethylamine-specific corrinoid protein]: + ATP: C10H12N5O13P3 | CCO-CYTOSOL | - | - | -
RXN-12414_REVERSE | all-trans-lycopene: C40H56 + 4 a reduced electron acceptor: -> 4 an oxidized electron acceptor: + 15-cis-phytoene: C40H64 | CCO-CYTOSOL | - | - | -
LINALOOL-8-MONOOXYGENASE-RXN_REVERSE | an oxidized electron acceptor: + H2O: H2O + (6E)-8-hydroxylinalool: C10H18O2 -> oxygen: O2 + a reduced electron acceptor: + a linalool: C10H18O | CCO-CYTOSOL | - | - | -
RXN-12957_REVERSE | glutaconyl-CoA: C26H35N7O19P3S + a reduced electron acceptor: -> an oxidized electron acceptor: + glutaryl-CoA: C26H37N7O19P3S | CCO-CYTOSOL | - | - | -
_1.14.99.20-RXN_REVERSE: 1.14.99.20-RXN_REVERSE | an oxidized electron acceptor: + H2O: H2O + vitamin K 2,3-epoxide: C31H46O3 -> phylloquinone: C31H46O2 + oxygen: O2 + a reduced electron acceptor: | CCO-CYTOSOL | - | - | -
RXN-7966_REVERSE | a reduced electron acceptor: + a 3,4-didehydropyranoside: -> an oxidized electron acceptor: + a pyranoside: | CCO-CYTOSOL | - | - | -
RXN-10115_REVERSE | chloride: Cl + an oxidized electron acceptor: + H+: H + 3-chlorophenol: C6H5OCl -> 2,3-dichlorophenol: C6H4OCl2 + a reduced electron acceptor: | CCO-CYTOSOL | - | - | -
RXN-7963_REVERSE | a reduced electron acceptor: + a 2,3-didehydropyranose: -> an oxidized electron acceptor: + a pyranose: C6H12O6 | CCO-CYTOSOL | - | - | -
RXN-12797_REVERSE | docosahexaenoate: C22H31O2 + 2 H2O: H2O + an oxidized electron acceptor: -> docosapentaenoate: C22H33O2 + oxygen: O2 + a reduced electron acceptor: | CCO-CYTOSOL | - | - | -
HYDROGENSULFITE-REDUCTASE-RXN_REVERSE | 3 bisulfite: HO3S + a reduced electron acceptor: -> an oxidized electron acceptor: + 2 H2O: H2O + trithionate: O6S3 + OH-: HO | CCO-CYTOSOL | - | - | -
RXN-8667_REVERSE | 2 H2O: H2O + an oxidized electron acceptor: -> a reduced electron acceptor: + hydrogen peroxide: H2O2 | CCO-CYTOSOL | - | - | -
PYRIDOXINE-5-DEHYDROGENASE-RXN_REVERSE | isopyridoxal: C8H9NO3 + a reduced electron acceptor: -> an oxidized electron acceptor: + pyridoxine: C8H11NO3 | CCO-CYTOSOL | - | - | -
RXN-10111_REVERSE | chloride: Cl + an oxidized electron acceptor: + 3-chlorophenol: C6H5OCl -> 2,5-dichlorophenol: C6H3OCl2 + a reduced electron acceptor: | CCO-CYTOSOL | - | - | -
RXN-821_REVERSE | H+: H + a reduced electron acceptor: + (S)-1-pyrroline-5-carboxylate: C5H6NO2 -> an oxidized electron acceptor: + L-proline: C5H9NO2 | CCO-CYTOSOL | - | - | -
STEROID-21-MONOOXYGENASE-RXN_REVERSE | an oxidized electron acceptor: + H2O: H2O + a 21-hydroxysteroid: -> oxygen: O2 + a reduced electron acceptor: + a steroid: | CCO-CYTOSOL | - | - | -
RXN3O-117_REVERSE | ubiquinone-6: C39H58O4 + a reduced electron acceptor: -> an oxidized electron acceptor: + ubiquinol-6: C39H60O4 | CCO-CYTOSOL | - | - | -
RXN-12917_REVERSE | an oxidized electron acceptor: + phosphate: HO4P + ADP: C10H12N5O10P2 + a [Co(I) trimethylamine-specific corrinoid protein]: -> a reduced electron acceptor: + ATP: C10H12N5O13P3 + a [Co(II) trimethylamine-specific corrinoid protein]: | CCO-CYTOSOL | - | - | -
_1.1.99.27-RXN_REVERSE: 1.1.99.27-RXN_REVERSE | a reduced electron acceptor: + 2-dehydropantolactone: C6H8O3 -> an oxidized electron acceptor: + (R)-pantolactone: C6H10O3 | CCO-CYTOSOL | - | - | -
RXN-11401_REVERSE | 2 H2O: H2O + an oxidized electron acceptor: + 7+,9+-cis-lycopene: C40H56 -> oxygen: O2 + 9+-cis-neurosporene: C40H58 + a reduced electron acceptor: | CCO-CYTOSOL | - | - | -
RXN-11400 | 7,9,9+-cis-neurosporene: C40H58 <-> 9+-cis-neurosporene: C40H58 | CCO-CYTOSOL | - | - | -
RXN-11400_REVERSE | 9+-cis-neurosporene: C40H58 -> 7,9,9+-cis-neurosporene: C40H58 | CCO-CYTOSOL | - | - | -
SULFITE-REDUCTASE-RXN_REVERSE | 6 H+: H + sulfite: O3S + a reduced electron acceptor: -> 3 H2O: H2O + an oxidized electron acceptor: + hydrogen sulfide: H2S | CCO-CYTOSOL | - | - | -
RXN-12082_REVERSE | an oxidized electron acceptor: + 2 H+: H + L-sorbose: C6H12O6 -> L-xylo-3-hexulose: C6H12O6 + a reduced electron acceptor: | CCO-CYTOSOL | - | - | -
DEHYDROGLUCONATE-DEHYDROGENASE-RXN_REVERSE | 2,5-didehydro-D-gluconate: C6H7O7 + a reduced electron acceptor: -> an oxidized electron acceptor: + 2-keto-D-gluconate: C6H9O7 | CCO-CYTOSOL | - | - | -
RXN-12915_REVERSE | an oxidized electron acceptor: + phosphate: HO4P + ADP: C10H12N5O10P2 + a [Co(I) methylamine-specific corrinoid protein]: -> a [Co(II) methylamine-specific corrinoid protein]: + a reduced electron acceptor: + ATP: C10H12N5O13P3 | CCO-CYTOSOL | - | - | -
_3-OXO-5-BETA-STEROID-4-DEHYDROGENASE-RXN_REVERSE: 3-OXO-5-BETA-STEROID-4-DEHYDROGENASE-RXN_REVERSE | a reduced electron acceptor: + a 3-oxo-delta4-steroid: -> an oxidized electron acceptor: + a 3-oxo-5-beta-steroid: | CCO-CYTOSOL | - | - | -
ECDYSONE-20-MONOOXYGENASE-RXN_REVERSE | 20-hydroxyecdysone: C27H44O7 + an oxidized electron acceptor: + H2O: H2O -> oxygen: O2 + a reduced electron acceptor: + ecdysone: C27H44O6 | CCO-CYTOSOL | - | - | -
_2-FUROYL-COA-DEHYDROGENASE-RXN_REVERSE: 2-FUROYL-COA-DEHYDROGENASE-RXN_REVERSE | S-(5-hydroxy-2-furoyl)-CoA: C26H33N7O19P3S + H+: H + a reduced electron acceptor: -> H2O: H2O + an oxidized electron acceptor: + 2-furoyl-CoA: C26H34N7O18P3S | CCO-CYTOSOL | - | - | -
N-ACETYLNEURAMINATE-MONOOXYGENASE-RXN_REVERSE | H2O: H2O + an oxidized electron acceptor: + N-glycoloyl-neuraminate: C11H18NO10 -> N-acetylneuraminate: C11H18NO9 + oxygen: O2 + a reduced electron acceptor: | CCO-CYTOSOL | - | - | -
_3-OXOSTEROID-1-DEHYDROGENASE-RXN_REVERSE: 3-OXOSTEROID-1-DEHYDROGENASE-RXN_REVERSE | a reduced electron acceptor: + a 3-oxo-D1-steroid: -> an oxidized electron acceptor: + a 3-oxosteroid: | CCO-CYTOSOL | - | - | -
_1.14.99.38-RXN_REVERSE: 1.14.99.38-RXN_REVERSE | H2O: H2O + an oxidized electron acceptor: + cholest-5-ene-3beta,25-diol: C27H46O2 -> cholesterol: C27H46O + oxygen: O2 + a reduced electron acceptor: | CCO-CYTOSOL | - | - | -
RXN-7965_REVERSE | a 3-dehydropyranose: + a reduced electron acceptor: -> an oxidized electron acceptor: + a pyranose: C6H12O6 | CCO-CYTOSOL | - | - | -
_3-HYDROXYBENZOATE-2-MONOOXYGENASE-RXN_REVERSE: 3-HYDROXYBENZOATE-2-MONOOXYGENASE-RXN_REVERSE | 2,3-dihydroxybenzoate: C7H5O4 + an oxidized electron acceptor: + H2O: H2O -> oxygen: O2 + a reduced electron acceptor: + 3-hydroxybenzoate: C7H5O3 | CCO-CYTOSOL | - | - | -
RXN-9348_REVERSE | ubiquinone-10: C59H90O4 + a reduced electron acceptor: -> an oxidized electron acceptor: + ubiquinol-10: C59H92O4 | CCO-CYTOSOL | - | - | -
PROGESTERONE-11-ALPHA-MONOOXYGENASE-RXN_REVERSE | an oxidized electron acceptor: + H2O: H2O + 11alpha-hydroxyprogesterone: C21H30O3 -> progesterone: C21H30O2 + oxygen: O2 + a reduced electron acceptor: | CCO-CYTOSOL | - | - | -
RXN-7962_REVERSE | a reduced electron acceptor: + a 3-dehydropyranoside: -> an oxidized electron acceptor: + a pyranoside: | CCO-CYTOSOL | - | - | -
_1.14.99.35-RXN_REVERSE: 1.14.99.35-RXN_REVERSE | an oxidized electron acceptor: + H2O: H2O + 5-hydroxythiophene-2-carbonyl-CoA: C26H33N7O18P3S2 + H+: H -> oxygen: O2 + thiophene-2-carbonyl-CoA: C26H34N7O17P3S2 + a reduced electron acceptor: | CCO-CYTOSOL | - | - | -
_1.3.99.17-RXN_REVERSE: 1.3.99.17-RXN_REVERSE | isoquinolin-2(1H)-one: C9H7NO + a reduced electron acceptor: -> H2O: H2O + an oxidized electron acceptor: + quinoline: C9H7N | CCO-CYTOSOL | - | - | -
RETINYL-PALMITATE-ESTERASE-RXN: retinyl ester hydrolase | all-trans-retinyl palmitate: C36H60O2 + H2O: H2O <-> a retinol: + palmitate: C16H31O2 + H+: H | CCO-CYTOSOL | - | - | -
_11-CIS-RETINYL-PALMITATE-HYDROLASE-RXN: 11-CIS-RETINYL-PALMITATE-HYDROLASE-RXN | H2O: H2O + 11-cis-retinyl palmitate: C36H60O2 <-> H+: H + palmitate: C16H31O2 + 11-cis-retinol: C20H30O | CCO-CYTOSOL | - | - | -
RXN-12564: retinyl ester hydrolase | an 11-cis-retinyl ester: + H2O: H2O <-> 11-cis-retinol: C20H30O + a fatty acid: | CCO-CYTOSOL | - | - | -
RXN-12564_REVERSE | 11-cis-retinol: C20H30O + a fatty acid: -> H2O: H2O + an 11-cis-retinyl ester: | CCO-CYTOSOL | - | - | -
MCPMETEST-RXN: CheB methylesterase | a protein-L-glutamate--O5-methyl-ester: + H2O: H2O -> a [protein]-L-glutamate: + methanol: CH4O | CCO-CYTOSOL | - | - | -
RXN-12322: PME-1 | a [phosphatase 2A protein]-L-leucine methyl ester: + H2O: H2O <-> a [phosphatase 2A protein]-L-leucine: + methanol: CH4O + 2 H+: H | CCO-CYTOSOL | - | - | -
_4-METHYLOXALOACETATE-ESTERASE-RXN_REVERSE: 4-METHYLOXALOACETATE-ESTERASE-RXN_REVERSE | methanol: CH4O + H+: H + oxaloacetate: C4H2O5 -> oxaloacetate 4-methyl ester: C5H5O5 + H2O: H2O | CCO-CYTOSOL | - | - | -
_6-HEXANOLIDE-HYDROLYSIS-RXN: 6-HEXANOLIDE-HYDROLYSIS-RXN | epsilon-caprolactone: C6H10O2 + H2O: H2O -> H+: H + 6-hydroxyhexanoate: C6H11O3 | CCO-CYTOSOL | - | - | -
RXN-12643: nitric oxide reductase (pseudoazurin, nitrous-oxide forming) | 2 nitric oxide: NO + a reduced pseudoazurin: + 2 H+: H -> nitrous oxide: N2O + 2 an oxidized pseudoazurin: + H2O: H2O | CCO-CYTOSOL | - | - | -
RXN-12130_REVERSE | nitrous oxide: N2O + 2 a reduced cytochrome c: -> H2O: H2O + N2: N2 + 2 an oxidized cytochrome c: | CCO-CYTOSOL | - | - | -
IRON--CYTOCHROME-C-REDUCTASE-RXN_REVERSE | Fe2+: Fe + an oxidized cytochrome c: -> a reduced cytochrome c: + Fe3+: Fe | CCO-CYTOSOL | - | - | -
NITRIC-OXIDE-REDUCTASE-RXN_REVERSE | 2 H+: H + 2 a reduced cytochrome c: + 2 nitric oxide: NO -> H2O: H2O + nitrous oxide: N2O + 2 an oxidized cytochrome c: | CCO-CYTOSOL | - | - | -
RXN-10047: Quorum-quenching N-acyl-homoserine lactonase | AAI: C12H19NO4 + H2O: H2O <-> H+: H + N-(3-oxooctanoyl)-L-homoserine: C12H20NO5 | CCO-CYTOSOL | - | - | -
RXN-10047_REVERSE | H+: H + N-(3-oxooctanoyl)-L-homoserine: C12H20NO5 -> H2O: H2O + AAI: C12H19NO4 | CCO-CYTOSOL | - | - | -
RXN-10046: Acyl-homoserine-lactone acylase | AAI: C12H19NO4 + H2O: H2O <-> homoserine lactone: C4H8NO2 + 3-oxooctanoate: C8H13O3 | CCO-CYTOSOL | - | - | -
RXN-10046_REVERSE | 3-oxooctanoate: C8H13O3 + homoserine lactone: C4H8NO2 -> H2O: H2O + AAI: C12H19NO4 | CCO-CYTOSOL | - | - | -
RXN-10020_REVERSE | a holo-[acp]: + AAI: C12H19NO4 + S-methyl-5+-thioadenosine: C11H15N5O3S -> a 3-oxo-octanoyl-[acp]: + S-adenosyl-L-methionine: C15H23N6O5S | CCO-CYTOSOL | - | - | -
RXN-11633: 16S rRNA (adenine1518-N6/adenine1519-N6)-dimethyltransferase | adenine1518/adenine1519 in 16S rRNA: + 4 S-adenosyl-L-methionine: C15H23N6O5S -> N6-dimethyladenine1518/N6-dimethyladenine1519in 16S rRNA: + 4 S-adenosyl-L-homocysteine: C14H20N6O5S | CCO-CYTOSOL | - | - | -
AMINE-N-METHYLTRANSFERASE-RXN_REVERSE | S-adenosyl-L-homocysteine: C14H20N6O5S + a methylated amine: -> an amine: + S-adenosyl-L-methionine: C15H23N6O5S | CCO-CYTOSOL | - | - | -
ARYLAMINE-SULFOTRANSFERASE-RXN: 3'-phosphoadenylyl-sulfate:amine N-sulfotransferase | phosphoadenosine-5+-phosphosulfate: C10H11N5O13P2S + an amine: <-> adenosine 3+,5+-bisphosphate: C10H11N5O10P2 + a sulfamate: | CCO-CYTOSOL | - | - | -
ARYLAMINE-SULFOTRANSFERASE-RXN_REVERSE | a sulfamate: + adenosine 3+,5+-bisphosphate: C10H11N5O10P2 -> an amine: + phosphoadenosine-5+-phosphosulfate: C10H11N5O13P2S | CCO-CYTOSOL | - | - | -
TYROSINE-ESTER-SULFOTRANSFERASE-RXN: 3'-Phosphoadenylylsulfate:L-tyrosine-methyl-ester sulfotransferase | L-tyrosine-methyl-ester: C10H13NO3 + phosphoadenosine-5+-phosphosulfate: C10H11N5O13P2S <-> adenosine 3+,5+-bisphosphate: C10H11N5O10P2 + H+: H + L-tyrosine methyl ester 4-sulfate: C10H12NO6S | CCO-CYTOSOL | - | - | -
TYROSINE-ESTER-SULFOTRANSFERASE-RXN_REVERSE | L-tyrosine methyl ester 4-sulfate: C10H12NO6S + H+: H + adenosine 3+,5+-bisphosphate: C10H11N5O10P2 -> L-tyrosine-methyl-ester: C10H13NO3 + phosphoadenosine-5+-phosphosulfate: C10H11N5O13P2S | CCO-CYTOSOL | - | - | -
PSYCHOSINE-SULFOTRANSFERASE-RXN: 3'-Phosphoadenylylsulfate:galactosylsphingosine sulfotransferase | psychosine: C24H48NO7 + phosphoadenosine-5+-phosphosulfate: C10H11N5O13P2S <-> adenosine 3+,5+-bisphosphate: C10H11N5O10P2 + H+: H + psychosine sulfate: C24H47NO10S | CCO-CYTOSOL | - | - | -
PSYCHOSINE-SULFOTRANSFERASE-RXN_REVERSE | H+: H + psychosine sulfate: C24H47NO10S + adenosine 3+,5+-bisphosphate: C10H11N5O10P2 -> psychosine: C24H48NO7 + phosphoadenosine-5+-phosphosulfate: C10H11N5O13P2S | CCO-CYTOSOL | - | - | -
PROTEIN-TYROSINE-SULFOTRANSFERASE-RXN: 3'-phosphoadenylyl-sulfate:protein-tyrosine O-sulfotransferase | a [protein]-L-tyrosine: + phosphoadenosine-5+-phosphosulfate: C10H11N5O13P2S <-> adenosine 3+,5+-bisphosphate: C10H11N5O10P2 + a protein L-tyrosine-O-sulfate: | CCO-CYTOSOL | - | - | -
PROTEIN-TYROSINE-SULFOTRANSFERASE-RXN_REVERSE | a protein L-tyrosine-O-sulfate: + adenosine 3+,5+-bisphosphate: C10H11N5O10P2 -> phosphoadenosine-5+-phosphosulfate: C10H11N5O13P2S + a [protein]-L-tyrosine: | CCO-CYTOSOL | - | - | -
RXN-10453 | an 11-hydroxyjasmonate: C12H18O4 + phosphoadenosine-5+-phosphosulfate: C10H11N5O13P2S <-> adenosine 3+,5+-bisphosphate: C10H11N5O10P2 + an 11-hydroxyjasmonate sulfate: C12H18O7S | CCO-CYTOSOL | - | - | -
RXN-10453_REVERSE | an 11-hydroxyjasmonate sulfate: C12H18O7S + adenosine 3+,5+-bisphosphate: C10H11N5O10P2 -> an 11-hydroxyjasmonate: C12H18O4 + phosphoadenosine-5+-phosphosulfate: C10H11N5O13P2S | CCO-CYTOSOL | - | - | -
RXN-8729: 3'-phosphoadenylyl-sulfate:glycolithocholate sulfotransferase | glycolithocholate: C26H42NO4 + phosphoadenosine-5+-phosphosulfate: C10H11N5O13P2S <-> adenosine 3+,5+-bisphosphate: C10H11N5O10P2 + H+: H + glycolithocholate-3-sulfate: C26H41NO7S | CCO-CYTOSOL | - | - | -
RXN-8729_REVERSE | glycolithocholate-3-sulfate: C26H41NO7S + H+: H + adenosine 3+,5+-bisphosphate: C10H11N5O10P2 -> glycolithocholate: C26H42NO4 + phosphoadenosine-5+-phosphosulfate: C10H11N5O13P2S | CCO-CYTOSOL | - | - | -
BILE-SALT-SULFOTRANSFERASE-RXN: 3'-Phosphoadenylylsulfate:taurolithocholate sulfotransferase | taurolithocholate: C26H44NO5S + phosphoadenosine-5+-phosphosulfate: C10H11N5O13P2S <-> adenosine 3+,5+-bisphosphate: C10H11N5O10P2 + H+: H + taurolithocholate sulfate: C26H43NO8S2 | CCO-CYTOSOL | - | - | -
_1.8.1.4-RXN: 1.8.1.4-RXN | [protein] N6-(dihydrolipoyl)lysine: + NAD+: C21H26N7O14P2 <-> a lipoyl-carrier protein: + NADH: C21H27N7O14P2 + H+: H | CCO-CYTOSOL | - | - | -
_1.8.1.4-RXN_REVERSE: 1.8.1.4-RXN_REVERSE | a lipoyl-carrier protein: + H+: H + NADH: C21H27N7O14P2 -> [protein] N6-(dihydrolipoyl)lysine: + NAD+: C21H26N7O14P2 | CCO-CYTOSOL | - | - | -
_1.3.1.62-RXN: 1.3.1.62-RXN | pimeloyl-CoA: C28H41N7O19P3S + NAD+: C21H26N7O14P2 -> H+: H + NADH: C21H27N7O14P2 + 6-carboxyhex-2-enoyl-CoA: C28H39N7O19P3S | CCO-CYTOSOL | - | - | -
R4-RXN | an organic hydroperoxide: + NADH: C21H27N7O14P2 + H+: H -> an alcohol: + H2O: H2O + NAD+: C21H26N7O14P2 | CCO-CYTOSOL | - | - | -
RXN-12615_REVERSE | 2 H+: H + an alcohol: + 2 superoxide: O2 -> H2O: H2O + an organic molecule: + 2 oxygen: O2 | CCO-CYTOSOL | - | - | -
_3.2.1.24-RXN: 3.2.1.24-RXN | an alpha-D-mannoside: + H2O: H2O <-> alpha-D-mannose: C6H12O6 + an organic molecule: | CCO-CYTOSOL | - | - | -
_3.2.1.114-RXN: 3.2.1.114-RXN | a (mannosyl)5-(N-acetylglucosaminyl)-R: + 2 H2O: H2O <-> a (mannosyl)3-(N-acetylglucosaminyl)-R: + 2 alpha-D-mannose: C6H12O6 | CCO-CYTOSOL | - | - | -
_3.2.1.101-RXN: 3.2.1.101-RXN | a 1,6-alpha-D-mannosyloligosaccharide: <-> alpha-D-mannose: C6H12O6 + alpha1,6-D mannobiose: | CCO-CYTOSOL | - | - | -
_3.2.1.114-RXN_REVERSE: 3.2.1.114-RXN_REVERSE | a (mannosyl)3-(N-acetylglucosaminyl)-R: + 2 alpha-D-mannose: C6H12O6 -> 2 H2O: H2O + a (mannosyl)5-(N-acetylglucosaminyl)-R: | CCO-CYTOSOL | - | - | -
RXN-10048: Quorum-quenching N-acyl-homoserine lactonase | HAI-1: C8H13NO4 + H2O: H2O <-> H+: H + N-(3-hydroxybutanoyl)-L-homoserine: C8H14NO5 | CCO-CYTOSOL | - | - | -
RXN-10048_REVERSE | H+: H + N-(3-hydroxybutanoyl)-L-homoserine: C8H14NO5 -> H2O: H2O + HAI-1: C8H13NO4 | CCO-CYTOSOL | - | - | -
RXN-10041: Acyl-homoserine-lactone acylase | HAI-1: C8H13NO4 + H2O: H2O <-> homoserine lactone: C4H8NO2 + (R)-3-hydroxybutanoate: C4H7O3 | CCO-CYTOSOL | - | - | -
RXN-10041_REVERSE | homoserine lactone: C4H8NO2 + (R)-3-hydroxybutanoate: C4H7O3 -> H2O: H2O + HAI-1: C8H13NO4 | CCO-CYTOSOL | - | - | -
RXN-10026_REVERSE | a holo-[acp]: + HAI-1: C8H13NO4 + S-methyl-5+-thioadenosine: C11H15N5O3S -> an (R)-3-hydroxybutanoyl-[acp]: + S-adenosyl-L-methionine: C15H23N6O5S | CCO-CYTOSOL | - | - | -
_4.2.1.58-RXN: 4.2.1.58-RXN | an (R)-3-hydroxybutanoyl-[acp]: -> H2O: H2O + a crotonyl-[acp]: | CCO-CYTOSOL | - | - | -
RXN-10049: Quorum-quenching N-acyl-homoserine lactonase | PAI-1: C16H27NO4 + H2O: H2O <-> H+: H + N-(3-oxododecanoyl)-L-homoserine: C16H28NO5 | CCO-CYTOSOL | - | - | -
RXN-10049_REVERSE | N-(3-oxododecanoyl)-L-homoserine: C16H28NO5 + H+: H -> H2O: H2O + PAI-1: C16H27NO4 | CCO-CYTOSOL | - | - | -
RXN-10042: 3-oxo-C12-homoserine lactone acylase | PAI-1: C16H27NO4 + H2O: H2O <-> homoserine lactone: C4H8NO2 + 3-oxododecanoate: C12H21O3 | CCO-CYTOSOL | - | - | -
ADENOSYLMETHIONINE-CYCLOTRANSFERASE-RXN: S-Adenosyl-L-methionine alkyltransferase (cyclizing) | S-adenosyl-L-methionine: C15H23N6O5S <-> homoserine lactone: C4H8NO2 + S-methyl-5+-thioadenosine: C11H15N5O3S | CCO-CYTOSOL | - | - | -
RXN-10044: Acyl-homoserine-lactone acylase | VAI-1: C10H15NO4 + H2O: H2O <-> homoserine lactone: C4H8NO2 + 3-oxohexanoate: C6H9O3 | CCO-CYTOSOL | - | - | -
RXN-10044_REVERSE | 3-oxohexanoate: C6H9O3 + homoserine lactone: C4H8NO2 -> H2O: H2O + VAI-1: C10H15NO4 | CCO-CYTOSOL | - | - | -
RXN-10051: Quorum-quenching N-acyl-homoserine lactonase | VAI-1: C10H15NO4 + H2O: H2O <-> H+: H + N-(3-oxohexanoyl)-L-homoserine: C10H16NO5 | CCO-CYTOSOL | - | - | -
RXN-10051_REVERSE | H+: H + N-(3-oxohexanoyl)-L-homoserine: C10H16NO5 -> H2O: H2O + VAI-1: C10H15NO4 | CCO-CYTOSOL | - | - | -
RXN-10022_REVERSE | a holo-[acp]: + VAI-1: C10H15NO4 + S-methyl-5+-thioadenosine: C11H15N5O3S -> a 3-oxo-hexanoyl-[acp]: + S-adenosyl-L-methionine: C15H23N6O5S | CCO-CYTOSOL | - | - | -
RXN-11635: 23S rRNA (guanine1835-N2)-methyltransferase | S-adenosyl-L-methionine: C15H23N6O5S + guanine1835 in 23S rRNA: -> S-adenosyl-L-homocysteine: C14H20N6O5S + N2-methylguanine1835 in 23S rRNA: | CCO-CYTOSOL | - | - | -
RXN-11585_REVERSE | 3+,4+,5+-O-trimethyltricetin: C18H15O7 + 3 S-adenosyl-L-homocysteine: C14H20N6O5S + 3 H+: H -> tricetin: C15H9O7 + 3 S-adenosyl-L-methionine: C15H23N6O5S | CCO-CYTOSOL | - | - | -
RXN-11637: 16S rRNA (cytidine1402-2'-O)-methyltransferase | S-adenosyl-L-methionine: C15H23N6O5S + cytidine1402 in 16S rRNA: -> S-adenosyl-L-homocysteine: C14H20N6O5S + 2+-O-methylcytidine1402 in 16S rRNA: | CCO-CYTOSOL | - | - | -
RXN-12890_REVERSE | S-adenosyl-L-homocysteine: C14H20N6O5S + an N terminal N,N-dimethyl-(A/P/S)PK-[protein]: -> an N terminal N-methyl-(A/P/S)PK-[protein]: + S-adenosyl-L-methionine: C15H23N6O5S | CCO-CYTOSOL | - | - | -
RXN-12889_REVERSE | S-adenosyl-L-homocysteine: C14H20N6O5S + an N terminal N-methyl-(A/P/S)PK-[protein]: -> an N-terminal-(A/P/S)PK-[protein]: + S-adenosyl-L-methionine: C15H23N6O5S | CCO-CYTOSOL | - | - | -
RXN-11638: 16S rRNA (cytosine1402-N4)-methyltransferase | S-adenosyl-L-methionine: C15H23N6O5S + cytidine1402 in 16S rRNA: -> S-adenosyl-L-homocysteine: C14H20N6O5S + N4-methylcytidine1402 in 16S rRNA: | CCO-CYTOSOL | - | - | -
_2.1.1.149-RXN_REVERSE: 2.1.1.149-RXN_REVERSE | 2 S-adenosyl-L-homocysteine: C14H20N6O5S + 2 H+: H + syringetin: C17H13O8 -> myricetin: C15H9O8 + 2 S-adenosyl-L-methionine: C15H23N6O5S | CCO-CYTOSOL | - | - | -
RXN-11845: 23S rRNA (uridine2552-2'-O)-methyltransferase | uridine2552 in 23S rRNA: + S-adenosyl-L-methionine: C15H23N6O5S -> 2-O-methyluridine2552 in 23S rRNA: + S-adenosyl-L-homocysteine: C14H20N6O5S | CCO-CYTOSOL | - | - | -
GLUCURONOXYLAN-4-O-METHYLTRANSFERASE-RXN_REVERSE | [glucuronoxylan] 4-O-methyl-D-glucuronate: + S-adenosyl-L-homocysteine: C14H20N6O5S + H+: H -> [glucuronoxylan] D-glucuronate: + S-adenosyl-L-methionine: C15H23N6O5S | CCO-CYTOSOL | - | - | -
RXN-11860: S-adenosyl-L-methionine:tRNA (cytidine34/5-carboxymethylaminomethyluridine34-2'-O)-methyltransferase | a cytidine 34 in tRNA: + S-adenosyl-L-methionine: C15H23N6O5S -> a 2+-O-methylcytidine34 in tRNA: + S-adenosyl-L-homocysteine: C14H20N6O5S | CCO-CYTOSOL | - | - | -
RXN-5141_REVERSE | S-adenosyl-L-homocysteine: C14H20N6O5S + H+: H + (R)-coclaurine: C17H20NO3 -> (R)-norcoclaurine: C16H18NO3 + S-adenosyl-L-methionine: C15H23N6O5S | CCO-CYTOSOL | - | - | -
RXN-11866: S-adenosyl-L-methionine:tRNA (cytidine32/uridine32-2'-O)-methyltransferase | a cytidine 32 in tRNA: + S-adenosyl-L-methionine: C15H23N6O5S -> a 2-O-methylcytidine32 in tRNA: + S-adenosyl-L-homocysteine: C14H20N6O5S | CCO-CYTOSOL | - | - | -
IODOPHENOL-O-METHYLTRANSFERASE-RXN_REVERSE | 2-iodophenol methyl ether: C7H7OI + S-adenosyl-L-homocysteine: C14H20N6O5S + H+: H -> 2-iodophenol: C6H5OI + S-adenosyl-L-methionine: C15H23N6O5S | CCO-CYTOSOL | - | - | -
_2-OCTAPRENYL-6-OHPHENOL-METHY-RXN: 2-OCTAPRENYL-6-OHPHENOL-METHY-RXN | 3-(all-trans-octaprenyl)benzene-1,2-diol: C46H70O2 + S-adenosyl-L-methionine: C15H23N6O5S -> H+: H + 2-methoxy-6-(all-trans-octaprenyl)phenol: C47H72O2 + S-adenosyl-L-homocysteine: C14H20N6O5S | CCO-CYTOSOL | - | - | -
RXN0-6366_REVERSE | a protein containing methylthiolated aspartate: + S-adenosyl-L-homocysteine: C14H20N6O5S -> a protein: + S-adenosyl-L-methionine: C15H23N6O5S | CCO-CYTOSOL | - | - | -
_3.4.11.20-RXN: 3.4.11.20-RXN | a protein: <-> a peptide: + a peptide: | CCO-CYTOSOL | - | - | -
_3.4.11.3-RXN: 3.4.11.3-RXN | a protein: <-> a peptide: + a peptide: | CCO-CYTOSOL | - | - | -
_3.4.11.5-RXN: 3.4.11.5-RXN | a L-prolyl peptide: <-> a peptide: + L-proline: C5H9NO2 | CCO-CYTOSOL | - | - | -
_3.4.16.2-RXN: 3.4.16.2-RXN | an oligopeptide: <-> an oligopeptide: + L-proline: C5H9NO2 | CCO-CYTOSOL | - | - | -
_3.4.14.2-RXN: 3.4.14.2-RXN | an oligopeptide: <-> a dipeptide: + a peptide: | CCO-CYTOSOL | - | - | -
_3.4.13.18-RXN: 3.4.13.18-RXN | a dipeptide: + H2O: H2O -> 2 a standard alpha amino acid: | CCO-CYTOSOL | - | - | -
RXN0-5052_REVERSE | a peptide: + a standard alpha amino acid: -> a protein: | CCO-CYTOSOL | - | - | -
_3.4.11.6-RXN: 3.4.11.6-RXN | a protein: <-> a peptide: + a peptide: | CCO-CYTOSOL | - | - | -
_3.4.11.7-RXN: 3.4.11.7-RXN | a L-glutamyl peptide: <-> L-glutamate: C5H8NO4 + a peptide: | CCO-CYTOSOL | - | - | -
_2.6.1.34-RXN: 2.6.1.34-RXN | 2-oxoglutarate: C5H4O5 + UDP-2-acetamido-4-amino-2,4,6-trideoxyglucose: C17H27N4O15P2 <-> L-glutamate: C5H8NO4 + UDP-2-acetamido-4-dehydro-2,6-dideoxyglucose: C17H23N3O16P2 | CCO-CYTOSOL | - | - | -
_2.6.1.59-RXN: 2.6.1.59-RXN | 2-oxoglutarate: C5H4O5 + dTDP-4-amino-4,6-dideoxy-D-galactose: C16H26N3O14P2 <-> L-glutamate: C5H8NO4 + dTDP-4-dehydro-6-deoxy-D-galactose: C16H22N2O15P2 | CCO-CYTOSOL | - | - | -
_2.6.1.59-RXN_REVERSE: 2.6.1.59-RXN_REVERSE | dTDP-4-dehydro-6-deoxy-D-galactose: C16H22N2O15P2 + L-glutamate: C5H8NO4 -> dTDP-4-amino-4,6-dideoxy-D-galactose: C16H26N3O14P2 + 2-oxoglutarate: C5H4O5 | CCO-CYTOSOL | - | - | -
_2.5.1.64-RXN: 2.5.1.64-RXN | H+: H + isochorismate: C10H8O6 + 2-oxoglutarate: C5H4O5 -> 2-succinyl-5-enolpyruvyl-6-hydroxy-3-cyclohexene-1-carboxylate: C14H13O9 + CO2: CO2 | CCO-CYTOSOL | - | - | -
RXN-9782_REVERSE | acetate: C2H3O2 + CO2: CO2 -> H+: H + malonate: C3H2O4 | CCO-CYTOSOL | - | - | -
MALONATE-SEMIALDEHYDE-DEHYDROGENASE-RXN_REVERSE | NAD(P)H: + 2 H+: H + malonate: C3H2O4 -> malonate semialdehyde: C3H3O3 + H2O: H2O + NAD(P)+: | CCO-CYTOSOL | - | - | -
_3-ACI-NITROPROPANOATE-OXIDASE-RXN_REVERSE: 3-ACI-NITROPROPANOATE-OXIDASE-RXN_REVERSE | nitrite: NO2 + malonate semialdehyde: C3H3O3 + hydrogen peroxide: H2O2 -> H2O: H2O + oxygen: O2 + 3-aci-nitropropanoate: C3H3NO4 | CCO-CYTOSOL | - | - | -
RXN-10050: Quorum-quenching N-acyl-homoserine lactonase | PAI-2: C8H13NO3 + H2O: H2O <-> H+: H + N-(butyryl)-L-homoserine: C8H14NO4 | CCO-CYTOSOL | - | - | -
RXN-10050_REVERSE | N-(butyryl)-L-homoserine: C8H14NO4 + H+: H -> H2O: H2O + PAI-2: C8H13NO3 | CCO-CYTOSOL | - | - | -
RXN-10024_REVERSE | a holo-[acp]: + PAI-2: C8H13NO3 + S-methyl-5+-thioadenosine: C11H15N5O3S -> a butyryl-[acp]: + S-adenosyl-L-methionine: C15H23N6O5S | CCO-CYTOSOL | - | - | -
_2-OCTAPRENYL-METHOXY-BENZOQ-METH-RXN: 2-OCTAPRENYL-METHOXY-BENZOQ-METH-RXN | 2-methoxy-6-all trans-octaprenyl-2-methoxy-1,4-benzoquinol: C47H72O3 + S-adenosyl-L-methionine: C15H23N6O5S -> H+: H + S-adenosyl-L-homocysteine: C14H20N6O5S + 6-methoxy-3-methyl-2-all-trans-octaprenyl-1,4-benzoquinol: C48H74O3 | CCO-CYTOSOL | - | - | -
RXN-12891_REVERSE | S-adenosyl-L-homocysteine: C14H20N6O5S + an N terminal N,N,N-trimethyl-(A/S)PK-[protein]: -> an N terminal N,N-dimethyl-(A/S)PK-[protein]: + S-adenosyl-L-methionine: C15H23N6O5S | CCO-CYTOSOL | - | - | -
_2.1.1.103-RXN: 2.1.1.103-RXN | phosphoryl-ethanolamine: C2H7NO4P + S-adenosyl-L-methionine: C15H23N6O5S -> H+: H + S-adenosyl-L-homocysteine: C14H20N6O5S + N-methylethanolamine phosphate: C3H9NO4P | CCO-CYTOSOL | - | - | -
_2.1.1.124-RXN_REVERSE: 2.1.1.124-RXN_REVERSE | [cytochrome c]-Nomega-methyl-arginine: + S-adenosyl-L-homocysteine: C14H20N6O5S -> S-adenosyl-L-methionine: C15H23N6O5S + [cytochrome c]-L-arginine: | CCO-CYTOSOL | - | - | -
_2.1.1.109-RXN: 2.1.1.109-RXN | 6-demethylsterigmatocystin: C17H10O6 + S-adenosyl-L-methionine: C15H23N6O5S -> H+: H + S-adenosyl-L-homocysteine: C14H20N6O5S + sterigmatocystin: C18H12O6 | CCO-CYTOSOL | - | - | -
_2.3.1.161-RXN_REVERSE: 2.3.1.161-RXN_REVERSE | dihydromonacolin-L: C19H30O3 + 6 H2O: H2O + S-adenosyl-L-homocysteine: C14H20N6O5S + 11 NADP+: C21H25N7O17P3 + 9 coenzyme A: C21H32N7O16P3S + 8 CO2: CO2 -> 18 H+: H + 8 malonyl-CoA: C24H33N7O19P3S + acetyl-CoA: C23H34N7O17P3S + S-adenosyl-L-methionine: C15H23N6O5S + 11 NADPH: C21H26N7O17P3 | CCO-CYTOSOL | - | - | -
AKPTHIOL-RXN_REVERSE | D-alanine: C3H7NO2 + acetyl-CoA: C23H34N7O17P3S -> 2-amino-4-oxopentanoate: C5H9NO3 + coenzyme A: C21H32N7O16P3S | CCO-CYTOSOL | - | - | -
_2.3.1.44-RXN_REVERSE: 2.3.1.44-RXN_REVERSE | coenzyme A: C21H32N7O16P3S + N-Acetyl-4-O-acetylneuraminate: C13H20NO10 -> N-acetylneuraminate: C11H18NO9 + acetyl-CoA: C23H34N7O17P3S | CCO-CYTOSOL | - | - | -
METHYLACETOACETYLCOATHIOL-RXN_REVERSE | propanoyl-CoA: C24H36N7O17P3S + acetyl-CoA: C23H34N7O17P3S -> coenzyme A: C21H32N7O16P3S + 2-methylacetoacetyl-CoA: C26H38N7O18P3S | CCO-CYTOSOL | - | - | -
RXN-12561_REVERSE | beta-ketovaleryl-CoA: C26H38N7O18P3S + coenzyme A: C21H32N7O16P3S -> propanoyl-CoA: C24H36N7O17P3S + acetyl-CoA: C23H34N7O17P3S | CCO-CYTOSOL | - | - | -
_4.1.3.35-RXN_REVERSE: 4.1.3.35-RXN_REVERSE | cyclohexanone: C6H10O + acetyl-CoA: C23H34N7O17P3S -> (1-hydroxycyclohexan-1-yl)acetyl-CoA: C29H44N7O18P3S | CCO-CYTOSOL | - | - | -
MALYL-COA-LYASE-RXN_REVERSE | glyoxylate: C2HO3 + acetyl-CoA: C23H34N7O17P3S -> (S)-malyl-CoA: C25H35N7O20P3S | CCO-CYTOSOL | - | - | -
RXN-8964_REVERSE | succinate: C4H4O4 + (S)-malyl-CoA: C25H35N7O20P3S -> (S)-malate: C4H4O5 + succinyl-CoA: C25H35N7O19P3S | CCO-CYTOSOL | - | - | -
_2.3.1.92-RXN: 2.3.1.92-RXN | (S)-malate: C4H4O5 + 1-O-sinapoyl-beta-D-glucose: C17H22O10 -> sinapoyl-(S)-malate: C15H14O9 + beta-D-glucose: C6H12O6 | CCO-CYTOSOL | - | - | -
INULOSUCRASE-RXN: Sucrose:2,1-beta-D-fructan 1-beta-D-fructosyltransferase | sucrose: C12H22O11 + an inulin: C18H32O16 <-> an inulin: C18H32O16 + beta-D-glucose: C6H12O6 | CCO-CYTOSOL | - | - | -
LEVANSUCRASE-RXN | sucrose: C12H22O11 + a levan: <-> beta-D-glucose: C6H12O6 + a levan: | CCO-CYTOSOL | - | - | -
SUCROSE-1F-FRUCTOSYLTRANSFERASE-RXN: SST | 2 sucrose: C12H22O11 <-> an inulin: C18H32O16 + beta-D-glucose: C6H12O6 | CCO-CYTOSOL | - | - | -
_2.7.1.142-RXN: 2.7.1.142-RXN | beta-D-glucose: C6H12O6 + sn-glycerol-3-phosphate: C3H7O6P <-> beta-D-glucose-6-phosphate: C6H11O9P + glycerol: C3H8O3 | CCO-CYTOSOL | - | - | -
RXN-11283: D-glucose-6-phosphate:F420 1-oxidoreductase | beta-D-glucose-6-phosphate: C6H11O9P + an oxidized factor F420: <-> 6-phospho-D-glucono-1,5-lactone: C6H9O9P + a reduced cofactor F420: | CCO-CYTOSOL | - | - | -
_6PGLUCONOLACT-RXN: 6PGLUCONOLACT-RXN | 6-phospho-D-glucono-1,5-lactone: C6H9O9P + H2O: H2O -> H+: H + 6-phospho-D-gluconate: C6H10O10P | CCO-CYTOSOL | - | - | -
ASPARAGUSATE-REDUCTASE-NADH-RXN: NADH:asparagusate oxidoreductase | 3-mercapto-2-mercaptomethylpropanoate: C4H7O2S2 + NAD+: C21H26N7O14P2 <-> H+: H + asparagusate: C4H5O2S2 + NADH: C21H27N7O14P2 | CCO-CYTOSOL | - | - | -